Monoterpenoid biosynthesis in Pediococcus pentosaceus ATCC 25745
Subsystem of 278197.12 (emmamglass/ProbioticsAndWomensHealth), a genome-scale metabolic model of Pediococcus pentosaceus ATCC 25745. It holds 4 reactions and 1 gene.
The model file names no subsystems; reactions are grouped by the subsystem or pathway that their identifiers have in BiGG, VMH, KEGG or MetaCyc, so a group may be only a fragment of its pathway.

1. (-)-Limonene,NADPH:oxygen oxidoreductase (6-hydroxylating), EC 1.14.13.48
   NADPH + O2 + H+ + Limonene => (-)-trans-Carveol + H2O + NADP  (cytosol)
   Genes: ag:AAC25032

2. Carveol Dehydrogenase, EC 1.1.1.243
   NADP + (-)-trans-Carveol <=> Carvol + NADPH + H+  (cytosol)
   Genes: ag:AAC25032

3. (-)-Limonene,NADPH:oxygen oxidoreductase (7-hydroxylating), EC 1.14.13.49
   NADPH + O2 + H+ + Limonene => Perillyl alcohol + H2O + NADP  (cytosol)
   Genes: ag:AAC25032

4. Geranyl-Diphosphate Diphosphate-Lyase [Cyclizing, (-)-Endo-Fenchol-Forming], EC 4.2.3.10
   H2O + Geranyldiphosphate <=> Fenchyl alcohol + PPi + H+  (cytosol)